adeninyl adenosylcobamide biosynthesis from adenosylcobinamide-GDP in an organism or community that the file does not name
Subsystem of C_symbiosum (DriesClose/Validation-PaRMMoSaHN), a genome-scale metabolic model of an organism or community that the file does not name. It holds 6 reactions and 2 genes.

reaction | equation | compartment | EC | gene rule | PMID
rxn02897_c0: Nicotinate-nucleotide:dimethylbenzimidazole phospho-D-ribosyltransferase | Nicotinate ribonucleotide + Dimethylbenzimidazole ⇌ H+ + Niacin + alpha-Ribazole 5'-phosphate | cytosol | 2.4.2.21 | NOEMGP_03145 | -
rxn03150_c0: alpha-ribazole 5-phosphate phosphatase | H2O + alpha-Ribazole 5'-phosphate → Phosphate + alpha-Ribazole | cytosol | 3.1.3.73 | - | -
rxn03538_c0: Adenosylcobalamin 5'-phosphate synthase | alpha-Ribazole + Adenosylcobinamide-GDP ⇌ H+ + GMP + Calomide | cytosol | 2.7.8.26 | NOEMGP_03135 | -
rxn10582_c0: Nicotinate-nucleotide 5-hydroxybenzimidazole phosphoribosyltransferase | Nicotinate ribonucleotide + 5-hydroxybenzimidazole → H+ + Niacin + N1-(5-Phospho-alpha-D-ribosyl)-5-hydroxybenzimidazole | cytosol | 2.4.2.21 | NOEMGP_03145 | -
rxn46006_c0: adenosylcobinamide-GDP ribazoletransferase | Adenosylcobinamide-GDP + N1-(5-Phospho-alpha-D-ribosyl)-5-hydroxybenzimidazole → H+ + GMP + Coalpha-[alpha-(5-hydroxybenzimidazolyl)]-Cobeta-adenosylcobamide 5'-phosphate | cytosol | 2.7.8.26 | NOEMGP_03135 | -
rxn48494_c0: adenosylcobalamin/?-ribazole phosphatase | H2O + Coalpha-[alpha-(5-hydroxybenzimidazolyl)]-Cobeta-adenosylcobamide 5'-phosphate → Phosphate + Coalpha-[alpha-(5-hydroxybenzimidazolyl)]-Cobeta-adenosylcobamide | cytosol | 3.1.3.73 | - | -

Genes: NOEMGP_03145, NOEMGP_03135